One subsystem of 1659.4 (emmamglass/PATHGENN), a genome-scale metabolic model of Actinomyces israelii: 18 reactions and 18 genes.
The model file names no subsystems; reactions are grouped by the subsystem or pathway that their identifiers have in BiGG, VMH, KEGG or MetaCyc, so a group may be only a fragment of its pathway.
Identifiers like chj:NCTC10426_01279 are KEGG genes, often of other species, which seem to stand in for this genome's matching genes.

reaction | equation | compartment | EC | gene rule | PMID
R05614 | 2-Octaprenyl-3-methyl-5-hydroxy-6-methoxy-1,4-benzoquinone + S-Adenosyl-L-methionine <-> S-Adenosyl-homocysteine + Ubiquinone-8 + 3 H+ | cytosol | 2.1.1.64 | chj:NCTC10426_01279 or tbv:H9L17_02360 or rhg:EXZ61_03810 or ccn:H924_05950 | -
S-Adenosyl-L-Methionine:3-(All-Trans-Octaprenyl)Benzene-1,2-Diol 2-O-Methyltransferase | 2-Octaprenyl-6-hydroxyphenol + S-Adenosyl-L-methionine <-> 2-Octaprenyl-6-methoxyphenol + S-Adenosyl-homocysteine + H+ | cytosol | 2.1.1.222 | chj:NCTC10426_01279 or tbv:H9L17_02360 or rhg:EXZ61_03810 or ccn:H924_05950 | -
S-Adenosyl-L-Methionine:3-Polyprenylcatechol 1-O-Methyltransferase; | 3-Polyprenylcatechol + S-Adenosyl-L-methionine <-> 2-Polyprenyl-6-methoxyphenol + S-Adenosyl-homocysteine + H+ | cytosol | 2.1.1.-, 2.1.1.222 | chj:NCTC10426_01279 or tbv:H9L17_02360 or rhg:EXZ61_03810 or ccn:H924_05950 | -
R08781 | 2-Polyprenyl-3-methyl-5-hydroxy-6-methoxy-1,4-benzoquinone + S-Adenosyl-L-methionine <-> Q + S-Adenosyl-homocysteine | cytosol | 2.1.1.114, 2.1.1.64 | chj:NCTC10426_01279 or tbv:H9L17_02360 or rhg:EXZ61_03810 or ccn:H924_05950 | -
R08774 | 2-Polyprenyl-6-methoxy-1,4-benzoquinone + S-Adenosyl-L-methionine <-> 2-Polyprenyl-3-methyl-6-methoxy-1,4-benzoquinone + S-Adenosyl-homocysteine + H+ | cytosol | 2.1.1.201 | air:NCTC12972_00134 | -
S-Adenosyl-L-Methione:Demethylmenaquinone Methyltransferase | 2dmmq7 + S-Adenosyl-L-methionine <-> S-Adenosyl-homocysteine + H+ + mql7 | cytosol | 2.1.1.163 | air:NCTC12972_00134 | -
S-adenosyl-L-methione:demethylmenaquinol methyltransferase | Demethylmenaquinol + S-Adenosyl-L-methionine <-> S-Adenosyl-homocysteine + H+ + Menaquinol | cytosol | 2.1.1.163 | air:NCTC12972_00134 | -
Nadh:Menaquinone Oxidoreductase | mql7 + NADH + H+ <-> Menaquinol + NAD | cytosol | 1.6.5.2 | dat:HRM2_16600 or air:NCTC12972_01605 | -
(1R,6R)-6-hydroxy-2-succinylcyclohexa-2,4-diene-1-carboxylate hydrolyase (2-succinylbenzoate-forming) | SHCHC -> H2O + Succinylbenzoate | cytosol | 4.2.1.113 | air:NCTC12972_00130 | -
O-Succinylbenzoate:CoA ligase (AMP-forming) | Succinylbenzoate + ATP + CoA -> Succinylbenzoyl-CoA + PPi + AMP + H+ | cytosol | 6.2.1.26 | air:NCTC12972_00123 | -
Naphthoate Synthase | H+ + Succinylbenzoyl-CoA <-> 1,4-Dihydroxy-2-naphthoyl-CoA + H2O | cytosol | 4.1.3.36 | air:NCTC12972_00129 | -
1,4-dihydroxy-2-naphthoyl-CoA hydrolase | H2O + 1,4-Dihydroxy-2-naphthoyl-CoA -> CoA + H+ + 1-4-Dihydroxy-2-naphthoate | cytosol | 3.1.2.28 | air:NCTC12972_00908 | -
rxn04673 | 1-4-Dihydroxy-2-naphthoate + Phytyl diphosphate -> Demethylphylloquinone + CO2 + PPi + 2 H+ | cytosol | 2.5.1.- | air:NCTC12972_00124 | -
rxn04674 | Demethylphylloquinone + S-Adenosyl-L-methionine -> Vitamin K1 + S-Adenosyl-homocysteine + H+ | cytosol | 2.1.1.163 | air:NCTC12972_00134 | -
rxn03397_c | 2-Octaprenyl-6-methoxy-1,4-benzoquinone + S-Adenosyl-L-methionine -> 2-Octaprenyl-3-methyl-6-methoxy-1,4-benzoquinone + S-Adenosyl-homocysteine + H+ | cytosol | 2.1.1.201 | air:NCTC12972_00134 | -
Tyrosine Transaminase | L-Tyrosine + 2-Oxoglutarate <-> p-hydroxyphenylpyruvate + L-Glutamate | cytosol | 2.6.1.1, 2.6.1.5, 2.6.1.57 | air:NCTC12972_01867 or air:NCTC12972_01503 or tim:GMBLW1_41210 or air:NCTC12972_00633 | -
Menf | Chorismate <-> Isochorismate | cytosol | 5.4.4.2, 5.4.99.6 | air:NCTC12972_00133 | -
Sephchc Synthase | 2-Oxoglutarate + H+ + Isochorismate -> 2-Succinyl-5-enolpyruvyl-6-hydroxy-3-cyclohexene-1-carboxylate + CO2 | cytosol | 2.2.1.9 | air:NCTC12972_00131 | -

Genes: air:NCTC12972_00123, chj:NCTC10426_01279, tbv:H9L17_02360, rhg:EXZ61_03810, ccn:H924_05950, dat:HRM2_16600, air:NCTC12972_01605, air:NCTC12972_00129, air:NCTC12972_00130, air:NCTC12972_00134, air:NCTC12972_01867, air:NCTC12972_01503, tim:GMBLW1_41210, air:NCTC12972_00633, air:NCTC12972_00133, air:NCTC12972_00124, air:NCTC12972_00131, air:NCTC12972_00908

Subsystem: Ubiquinone and other terpenoid-quinone biosynthesis